One subsystem of Path2Models BMID000000142178, a genome-scale metabolic model of butyrate-producing bacterium SSC/2: 15 reactions and 14 genes.
The model assigns no subsystems; reactions are grouped by the KEGG pathway of their KEGG reaction, so a group may be only a fragment of its pathway. Arrows are two-way because the pipeline did not curate directions.

reaction | equation | compartment | EC | gene rule | PMID
ATP:L-aspartate 4-phosphotransferase | ATP + L-aspartate(1-) ⇌ 4-phosphonato-L-aspartic acid(2-) + ADP | intracellular | 2.7.2.4 | CL2_06900 | -
L-Aspartate-4-semialdehyde:NADP+ oxidoreductase (phosphorylating) | H(+) + 4-phosphonato-L-aspartic acid(2-) + NADPH ⇌ L-aspartate 4-semialdehyde + NADP(+) + phosphate | intracellular | 1.2.1.11 | CL2_11060 | -
L-Homoserine:NAD+ oxidoreductase | H(+) + NADH(2-) + L-aspartate 4-semialdehyde ⇌ L-homoserine zwitterion + NAD(+) | intracellular | 1.1.1.3 | CL2_25620 | -
L-homoserine:NADP+ oxidoreductase | H(+) + L-aspartate 4-semialdehyde + NADPH ⇌ L-homoserine zwitterion + NADP(+) | intracellular | 1.1.1.3 | CL2_25620 | -
2,3,4,5-Tetrahydrodipicolinate:NADP+ oxidoreductase | H(+) + NADPH + (S)-2,3-dihydrodipicolinate ⇌ (S)-2,3,4,5-tetrahydrodipicolinate(2-) + NADP(+) | intracellular | 1.3.1.26 | CL2_10030 | -
meso-2,6-diaminoheptanedioate:NADP+ oxidoreductase (deaminating) | H2O + NADP(+) + meso-2,6-diaminopimelic acid dizwitterion ⇌ H(+) + NH4(+) + (S)-2-amino-6-oxopimelate + NADPH | intracellular | 1.4.1.16 | CL2_13780 | -
LL-2,6-diaminoheptanedioate:2-oxoglutarate aminotransferase | H(+) + H2O + (S)-2,3,4,5-tetrahydrodipicolinate(2-) + L-glutamate ⇌ 2-oxoglutarate + (2S,6S)-2,6-diaminopimelic acid dizwitterion | intracellular | 2.6.1.83 | CL2_09750 | -
LL-2,6-Diaminoheptanedioate 2-epimerase | (2S,6S)-2,6-diaminopimelic acid dizwitterion ⇌ meso-2,6-diaminopimelic acid dizwitterion | intracellular | 5.1.1.7 | CL2_30460 | -
meso-2,6-diaminoheptanedioate carboxy-lyase (L-lysine-forming) | H(+) + meso-2,6-diaminopimelic acid dizwitterion ⇌ CO(2) + L-lysinium(1+) | intracellular | 4.1.1.20 | CL2_05230 | -
UDP-N-acetylmuramoyl-L-alanyl-D-glutamate:(L)-meso-2,6-diaminoheptanedioate gamma-ligase (ADP-forming) | H(+) + UDP-N-acetylmuramoyl-L-alanyl-D-gamma-glutamyl-meso-2,6-diaminoheptanedioate(4-) + ADP + phosphate ⇌ ATP + meso-2,6-diaminopimelic acid dizwitterion + UDP-N-acetylmuramoyl-L-alanyl-D-glutamate(4-) | intracellular | 6.3.2.13 | CL2_30470 | -
N-Succinyl-L-2,6-diaminoheptanedioate:2-oxoglutarate amino-transferase | L-2-succinylamino-6-oxoheptanedioate(3-) + L-glutamate ⇌ N-(3-carboxylatopropionyl)-LL-2,6-diaminopimelate(2-) + 2-oxoglutarate | intracellular | 2.6.1.17 | CL2_03910 or CL2_13170 | -
2,3,4,5-Tetrahydrodipicolinate:NAD+ oxidoreductase | H(+) + NADH(2-) + (S)-2,3-dihydrodipicolinate ⇌ (S)-2,3,4,5-tetrahydrodipicolinate(2-) + NAD(+) | intracellular | 1.3.1.26 | CL2_10030 | -
L-aspartate-4-semialdehyde hydro-lyase [adding pyruvate and cyclizing; (2S,4S)-4-hydroxy-2,3,4,5-tetrahydrodipicolinate-forming] | pyruvate + L-aspartate 4-semialdehyde ⇌ H(+) + H2O + (4S)-4-hydroxy-2,3,4,5-tetrahydro-(2S)-dipicolinate | intracellular | 4.3.3.-, 4.3.3.7 | CL2_10020 | -
UDP-N-acetylmuramoyl-L-alanyl-D-glutamyl-meso-2,6-diaminoheptanedioate:D-alanyl-D-alanine ligase(ADP-forming) | H(+) + UDP-N-acetylmuramoyl-L-alanyl-D-glutamyl-6-carboxy-L-lysyl-D-alanyl-D-alanine + ADP + phosphate ⇌ UDP-N-acetylmuramoyl-L-alanyl-D-gamma-glutamyl-meso-2,6-diaminoheptanedioate(4-) + ATP + D-alanyl-D-alanine | intracellular | 6.3.2.10, 6.3.2.15 | CL2_20990 | -
2-Hydroxybutane-1,2,4-tricarboxylate hydro-lyase | H2O + but-1-ene-1,2,4-tricarboxylate ⇌ (2R)-homocitrate | intracellular | 4.2.1.114, 4.2.1.36, 4.2.1.79 | CL2_10780 | -

Subsystem: Lysine biosynthesis